One subsystem of bin_29_2_acIII_SEED_model (celawson87/reverseEcology), a genome-scale metabolic model of an organism or community that the file does not name: 13 reactions and 37 genes.
The model file names no subsystems; reactions are grouped by the subsystem or pathway that their identifiers have in BiGG, VMH, KEGG or MetaCyc, so a group may be only a fragment of its pathway.

1. 2-Phospho-D-glycerate hydro-lyase, EC 4.2.1.11
   2-Phospho-D-glycerate <=> H2O + Phosphoenolpyruvate  (cytosol_0)
   Genes: bin_29_2_acIII_CDS_1970

2. ATP:pyruvate O2-phosphotransferase, EC 2.7.1.40
   ATP + Pyruvate <=> Phosphoenolpyruvate + ADP  (cytosol_0)
   Genes: bin_29_2_acIII_CDS_1275

3. alpha-D-Glucose 1-phosphate 1,6-phosphomutase, EC 5.4.2.2
   Glucose-1-phosphate <=> D-glucose-6-phosphate  (cytosol_0)
   Genes: bin_29_2_acIII_CDS_801

4. (S)-Lactate:NAD+ oxidoreductase, EC 1.1.1.27
   L-Lactate + NAD <=> H+ + Pyruvate + NADH  (cytosol_0)
   Genes: bin_29_2_acIII_CDS_1669 or bin_29_2_acIII_CDS_2344

5. pyruvate:thiamin diphosphate acetaldehydetransferase, EC 2.2.1.6
   H+ + Pyruvate + TPP => 2-Hydroxyethyl-ThPP + CO2  (cytosol_0)
   Genes: ((bin_29_2_acIII_CDS_2359 or bin_29_2_acIII_CDS_2351 or bin_29_2_acIII_CDS_2000) and bin_29_2_acIII_CDS_1999) or bin_29_2_acIII_CDS_1469 or (bin_29_2_acIII_CDS_618 and bin_29_2_acIII_CDS_619)

6. 2-(alpha-Hydroxyethyl)thiamine diphosphate:lipoamide, EC 1.2.4.1
   Lipoamide + 2-Hydroxyethyl-ThPP <=> S-Acetyldihydrolipoamide + TPP  (cytosol_0)
   Genes: bin_29_2_acIII_CDS_1469 or (bin_29_2_acIII_CDS_618 and bin_29_2_acIII_CDS_619)

7. acetyl-CoA:enzyme N6-(dihydrolipoyl)lysine S-acetyltransferase, EC 2.3.1.12
   Dihydrolipoamide + Acetyl-CoA <=> CoA + S-Acetyldihydrolipoamide  (cytosol_0)
   Genes: bin_29_2_acIII_CDS_818 or bin_29_2_acIII_CDS_617 or bin_29_2_acIII_CDS_190

8. GTP:oxaloacetate carboxy-lyase (transphosphorylating), EC 4.1.1.32
   H+ + Oxaloacetate + GTP => CO2 + Phosphoenolpyruvate + GDP  (cytosol_0)
   Genes: bin_29_2_acIII_CDS_1606

9. Ethanol:NAD+ oxidoreductase, EC 1.1.1.1
   Ethanol + NAD <=> H+ + NADH + Acetaldehyde  (cytosol_0)
   Genes: bin_29_2_acIII_CDS_2371 or bin_29_2_acIII_CDS_2320 or bin_29_2_acIII_CDS_2027 or bin_29_2_acIII_CDS_820 or bin_29_2_acIII_CDS_717 or bin_29_2_acIII_CDS_2332

10. Acetaldehyde:NAD+ oxidoreductase, EC 1.2.1.3
   H2O + NAD + Acetaldehyde => 2 H+ + NADH + Acetate  (cytosol_0)
   Genes: bin_29_2_acIII_CDS_1243 or bin_29_2_acIII_CDS_1523 or bin_29_2_acIII_CDS_2372 or bin_29_2_acIII_CDS_1659 or bin_29_2_acIII_CDS_1524 or bin_29_2_acIII_CDS_1479 or bin_29_2_acIII_CDS_1061 or bin_29_2_acIII_CDS_2360

11. Acetate:CoA ligase (AMP-forming), EC 6.2.1.1
   H+ + ATP + Acetate + CoA <=> AMP + PPi + Acetyl-CoA  (cytosol_0)
   Genes: bin_29_2_acIII_CDS_2209 or bin_29_2_acIII_CDS_2185 or bin_29_2_acIII_CDS_452

12. 2-Phospho-D-glycerate 2,3-phosphomutase, EC 5.4.2.4
   2-Phospho-D-glycerate <=> 3-Phosphoglycerate  (cytosol_0)
   Genes: bin_29_2_acIII_CDS_237 or bin_29_2_acIII_CDS_2394

13. D-Glyceraldehyde-3-phosphate ketol-isomerase, EC 5.3.1.1
   Glyceraldehyde3-phosphate <=> Glycerone-phosphate  (cytosol_0)
   Genes: bin_29_2_acIII_CDS_1125 or bin_29_2_acIII_CDS_827

Subsystem: Glycolysis / Gluconeogenesis